# Metabolic pathways - Talpa occidentalis (Iberian mole) (part 7 of 15)
KEGG pathway tod01100
Organism: Talpa occidentalis (Iberian mole) (Eukaryotes > Animals > Mammals > Eulipotyphla)
Genes are placed on KEGG's reference pathway by orthology. The organism may not use every step.

Further reactions:
Isofucosterol <=> beta-Sitosterol. Isofucosterol + NADPH + H+ <=> beta-Sitosterol + NADP+ (R07488, EC 1.3.1.-). Catalysed by Delta24-sterol reductase: DHCR24.
Episterol <=> 5-Dehydroepisterol. Episterol + 2 Ferrocytochrome b5 + Oxygen + 2 H+ <=> 5-Dehydroepisterol + 2 Ferricytochrome b5 + 2 H2O (R07491, EC 1.14.19.20). Catalysed by Delta7-sterol 5-desaturase: SC5D.
5-Dehydroepisterol <=> 24-Methylenecholesterol (R07492, EC 1.3.1.21). Catalysed by 7-dehydrocholesterol reductase: DHCR7.
24-Methylenecholesterol <=> Campesterol. 24-Methylenecholesterol + NADPH + H+ <=> Campesterol + NADP+ (R07493, EC 1.3.1.-). Catalysed by Delta24-sterol reductase: DHCR24.
(3S)-Citramalyl-CoA <=> Acetyl-CoA + Pyruvate (R00237, EC 4.1.3.25). Catalysed by (S)-citramalyl-CoA lyase: CLYBL (119259665).
OPC8-CoA <=> trans-2-Enoyl-OPC8-CoA. OPC8-CoA + FAD <=> trans-2-Enoyl-OPC8-CoA + FADH2 (R07888, EC 1.3.3.6). Catalysed by acyl-CoA oxidase: ACOX1, ACOX3.
3-Oxo-OPC8-CoA <=> OPC6-CoA. OPC6-CoA + Acetyl-CoA <=> CoA + 3-Oxo-OPC8-CoA (R07891, EC 2.3.1.16). Catalysed by acetyl-CoA acyltransferase 1: ACAA1.
OPC6-CoA <=> trans-2-Enoyl-OPC6-CoA. OPC6-CoA + FAD <=> trans-2-Enoyl-OPC6-CoA + FADH2 (R07892, EC 1.3.3.6). Catalysed by acyl-CoA oxidase: ACOX1, ACOX3.
3-Oxo-OPC6-CoA <=> OPC4-CoA. OPC4-CoA + Acetyl-CoA <=> CoA + 3-Oxo-OPC6-CoA (R07895, EC 2.3.1.16). Catalysed by acetyl-CoA acyltransferase 1: ACAA1.
OPC4-CoA <=> trans-2-Enoyl-OPC4-CoA. OPC4-CoA + FAD <=> trans-2-Enoyl-OPC4-CoA + FADH2 (R07896, EC 1.3.3.6). Catalysed by acyl-CoA oxidase: ACOX1, ACOX3.
3-Oxo-OPC4-CoA <=> (+)-7-Isojasmonic acid CoA. (+)-7-Isojasmonic acid CoA + Acetyl-CoA <=> CoA + 3-Oxo-OPC4-CoA (R07899, EC 2.3.1.16). Catalysed by acetyl-CoA acyltransferase 1: ACAA1.
Pyruvate <=> Oxaloacetate. ATP + Pyruvate + HCO3- <=> ADP + Orthophosphate + Oxaloacetate (R00344, EC 6.4.1.1). Catalysed by pyruvate carboxylase: PC (119249922).
Citrate <=> Acetyl-CoA. ATP + Citrate + CoA <=> ADP + Orthophosphate + Acetyl-CoA + Oxaloacetate (R00352, EC 2.3.3.8). Catalysed by ATP citrate (pro-S)-lyase: ACLY (119232995).
(2S)-Ethylmalonyl-CoA <=> (2R)-Ethylmalonyl-CoA (R09979, EC 5.1.99.1). Catalysed by methylmalonyl-CoA/ethylmalonyl-CoA epimerase: MCEE.
2-Oxoglutarate <=> L-Glutamate. L-Glutamate + NADP+ + H2O <=> 2-Oxoglutarate + Ammonia + NADPH + H+ (R00248, EC 1.4.1.3). Catalysed by glutamate dehydrogenase (NAD(P)+): GLUD1 (119233509).
D-Erythrose 4-phosphate + Glycerone phosphate <=> Sedoheptulose 1,7-bisphosphate. Sedoheptulose 1,7-bisphosphate <=> Glycerone phosphate + D-Erythrose 4-phosphate (R01829, EC 4.1.2.13). Catalysed by fructose-bisphosphate aldolase, class I: ALDOC, ALDOB, ALDOA.
3-Methyl-2-oxobutanoic acid <=> L-Valine. L-Valine + 2-Oxoglutarate <=> 3-Methyl-2-oxobutanoic acid + L-Glutamate (R01214, EC 2.6.1.42). Catalysed by branched-chain amino acid aminotransferase: BCAT1, BCAT2.
(S)-3-Methyl-2-oxopentanoic acid <=> L-Isoleucine. L-Isoleucine + 2-Oxoglutarate <=> (S)-3-Methyl-2-oxopentanoic acid + L-Glutamate (R02199, EC 2.6.1.42). Catalysed by branched-chain amino acid aminotransferase: BCAT1, BCAT2.
D-Glycerate <=> 2-Phospho-D-glycerate. D-Glycerate + ATP <=> 2-Phospho-D-glycerate + ADP (R08572, EC 2.7.1.165). Catalysed by glycerate 2-kinase: 119256604, 119260123.
L-Glutamate <=> L-Glutamyl-tRNA(Glu). tRNA(Glu) + L-Glutamate + ATP <=> L-Glutamyl-tRNA(Glu) + Diphosphate + AMP (R05578, EC 6.1.1.17). Catalysed by glutamyl-tRNA synthetase: EARS2 (119241826); bifunctional glutamyl/prolyl-tRNA synthetase: EPRS1 (119234606).
Malonyl-[acp] methyl ester <=> 3-Ketoglutaryl-[acp] methyl ester. Malonyl-[acp] methyl ester + Malonyl-[acyl-carrier protein] <=> 3-Ketoglutaryl-[acp] methyl ester + CO2 + Acyl-carrier protein (R10115, EC 2.3.1.179). Catalysed by 3-oxoacyl-[acyl-carrier-protein] synthase II: OXSM.
Glutaryl-[acp] methyl ester <=> 3-Ketopimeloyl-[acp] methyl ester. Glutaryl-[acp] methyl ester + Malonyl-[acyl-carrier protein] <=> 3-Ketopimeloyl-[acp] methyl ester + CO2 + Acyl-carrier protein (R10119, EC 2.3.1.179). Catalysed by 3-oxoacyl-[acyl-carrier-protein] synthase II: OXSM.
Dodecanoyl-[acyl-carrier protein] <=> Dodecanoic acid. Dodecanoyl-[acyl-carrier protein] + H2O <=> Acyl-carrier protein + Dodecanoic acid (R04014, EC 3.1.2.21). Catalysed by medium-chain acyl-[acyl-carrier-protein] hydrolase: OLAH (119245273).
Uridine <=> alpha-D-Ribose 1-phosphate. Uridine + Orthophosphate <=> Uracil + alpha-D-Ribose 1-phosphate (R01876, EC 2.4.2.3). Catalysed by uridine phosphorylase: UPP2 (119255856), UPP1 (129145883).
Riboflavin <=> FMN. ATP + Riboflavin <=> ADP + FMN (R00549, EC 2.7.1.26). Catalysed by riboflavin kinase: RFK (119230800), 119242632.
FMN <=> FAD. ATP + FMN <=> Diphosphate + FAD (R00161, EC 2.7.7.2). Catalysed by FAD synthetase: FLAD1 (119236217).
5-Methoxy-2-methyl-3-(all-trans-polyprenyl)benzene-1,4-diol <=> 3-Demethylubiquinol. 5-Methoxy-2-methyl-3-(all-trans-polyprenyl)benzene-1,4-diol + Reduced acceptor + Oxygen <=> 3-Demethylubiquinol + Acceptor + H2O (R12067, EC 1.14.99.60). Catalysed by 3-demethoxyubiquinol 3-hydroxylase: COQ7.
L-Cystathionine <=> L-Homocysteine. L-Cystathionine + H2O <=> L-Homocysteine + Ammonia + Pyruvate (R01286, EC 4.4.1.13). Catalysed by kynurenine---oxoglutarate transaminase / cysteine-S-conjugate beta-lyase / glutamine---phenylpyruvate transaminase: 119232904, KYAT3 (119235416).
L-Homocysteine <=> L-Methionine. 5-Methyltetrahydrofolate + L-Homocysteine <=> Tetrahydrofolate + L-Methionine (R00946, EC 2.1.1.13). Catalysed by 5-methyltetrahydrofolate--homocysteine methyltransferase: 119244120, 119244573.
Cob(II)yrinate a,c diamide <=> Adenosyl cobyrinate a,c diamide. 2 ATP + 2 Cob(II)yrinate a,c diamide + [Reduced NADPH---hemoprotein reductase] <=> 2 Triphosphate + 2 Adenosyl cobyrinate a,c diamide + [Oxidized NADPH---hemoprotein reductase] (R12184, EC 2.5.1.17). Catalysed by cob(I)alamin adenosyltransferase: MMAB (119244878).
5-Carboxy-2-pentenoyl-CoA <=> (3S)-3-Hydroxyadipyl-CoA. 5-Carboxy-2-pentenoyl-CoA + H2O <=> (3S)-3-Hydroxyadipyl-CoA (R06942, EC 4.2.1.17). Catalysed by enoyl-CoA hydratase: ECHS1; enoyl-CoA hydratase / 3-hydroxyacyl-CoA dehydrogenase / 3,2-trans-enoyl-CoA isomerase: EHHADH; enoyl-CoA hydratase / long-chain 3-hydroxyacyl-CoA dehydrogenase: HADHA.
(3S)-3-Hydroxyadipyl-CoA <=> 3-Oxoadipyl-CoA. (3S)-3-Hydroxyadipyl-CoA + NAD+ <=> 3-Oxoadipyl-CoA + NADH + H+ (R06941, EC 1.1.1.35). Catalysed by 3-hydroxyacyl-CoA dehydrogenase: HADH; enoyl-CoA hydratase / 3-hydroxyacyl-CoA dehydrogenase / 3,2-trans-enoyl-CoA isomerase: EHHADH.
D-Fructose 6-phosphate <=> D-Mannose 6-phosphate. D-Mannose 6-phosphate <=> D-Fructose 6-phosphate (R00772, EC 5.3.1.8). Catalysed by mannose-6-phosphate isomerase: MPI (119238413).
L-Galactose <=> L-Galactono-1,4-lactone. L-Galactose + NAD+ <=> L-Galactono-1,4-lactone + NADH + H+ (R07675, EC 1.1.1.122). Catalysed by D-threo-aldose 1-dehydrogenase: HSD17B14 (119249537).
Oxaloacetate <=> L-Aspartate. L-Aspartate + 2-Oxoglutarate <=> Oxaloacetate + L-Glutamate (R00355, EC 2.6.1.1). Catalysed by aspartate aminotransferase, cytoplasmic: GOT1, 119235072, GOT1L1; aspartate aminotransferase, mitochondrial: GOT2.
Pyruvate <=> L-Alanine. L-Alanine + 2-Oxoglutarate <=> Pyruvate + L-Glutamate (R00258, EC 2.6.1.2). Catalysed by alanine transaminase: GPT (119231147), GPT2 (119249181).
L-Glutamate <=> N-Acetyl-L-glutamate. Acetyl-CoA + L-Glutamate <=> CoA + N-Acetyl-L-glutamate (R00259, EC 2.3.1.1). Catalysed by N-acetylglutamate synthase: NAGS (119231326).
7,8-Dihydroneopterin 3'-triphosphate <=> 6-Carboxy-5,6,7,8-tetrahydropterin. 7,8-Dihydroneopterin 3'-triphosphate + H2O <=> 6-Carboxy-5,6,7,8-tetrahydropterin + Acetaldehyde + Triphosphate (R09959, EC 4.1.2.50). Catalysed by 6-pyruvoyltetrahydropterin/6-carboxytetrahydropterin synthase: PTS.
Acetate <=> Acetyl-CoA. ATP + Acetate + CoA <=> AMP + Diphosphate + Acetyl-CoA (R00235, EC 6.2.1.1). Catalysed by acetyl-CoA synthetase: ACSS1 (119231875), ACSS2 (119233823).
2-Oxo-3-hydroxy-4-phosphobutanoate <=> O-Phospho-4-hydroxy-L-threonine. O-Phospho-4-hydroxy-L-threonine + 2-Oxoglutarate <=> 2-Oxo-3-hydroxy-4-phosphobutanoate + L-Glutamate (R05085, EC 2.6.1.52). Catalysed by phosphoserine aminotransferase: PSAT1, 119233288.
Pyridoxine phosphate <=> Pyridoxal phosphate. Pyridoxine phosphate + Oxygen <=> Hydrogen peroxide + Pyridoxal phosphate (R00278, EC 1.4.3.5). Catalysed by pyridoxamine 5'-phosphate oxidase: PNPO (119232017).
Thiamin monophosphate <=> Thiamine. Thiamin monophosphate + H2O <=> Thiamine + Orthophosphate (R02135, EC 3.1.3.1, 3.1.3.2). Catalysed by alkaline phosphatase: ALPL, 119254881, 119254882, 119255210; low molecular weight phosphotyrosine protein phosphatase: ACP1 (119259598).
Thiamine <=> Thiamin diphosphate. ATP + Thiamine <=> AMP + Thiamin diphosphate (R00619, EC 2.7.6.2). Catalysed by thiamine pyrophosphokinase: TPK1 (119248154).
L-Tryptophan <=> Tryptamine. L-Tryptophan <=> Tryptamine + CO2 (R00685, EC 4.1.1.105, 4.1.1.28). Catalysed by aromatic-L-amino-acid/L-tryptophan decarboxylase: DDC.
2-trans,6-trans-Farnesal <=> Farnesoic acid. 2-trans,6-trans-Farnesal + NAD+ + H2O <=> Farnesoic acid + NADH + H+ (R08146, EC 1.2.1.3). Catalysed by aldehyde dehydrogenase (NAD+): ALDH1B1, ALDH3A2, ALDH2, ALDH16A1.
L-Threonine <=> 2-Oxobutanoate. L-Threonine <=> 2-Oxobutanoate + Ammonia (R00996, EC 4.3.1.19). Catalysed by L-serine/L-threonine ammonia-lyase: SDSL (119245321), SDS (119245322).
L-Cystathionine <=> L-Cysteine. L-Cystathionine + H2O <=> L-Cysteine + Ammonia + 2-Oxobutanoate (R01001, EC 4.4.1.1). Catalysed by cystathionine gamma-lyase: CTH (119237015).
L-Tyrosine <=> Tyramine. L-Tyrosine <=> Tyramine + CO2 (R00736, EC 4.1.1.28). Catalysed by aromatic-L-amino-acid/L-tryptophan decarboxylase: DDC.
Ammonia <=> L-Glutamine. ATP + L-Glutamate + Ammonia <=> ADP + Orthophosphate + L-Glutamine (R00253, EC 6.3.1.2). Catalysed by glutamine synthetase: GLUL (119241208).
(2R)-3-Sulfolactate <=> 3-Sulfopyruvate. (2R)-3-Sulfolactate + NAD+ <=> 3-Sulfopyruvate + NADH + H+ (R07136, EC 1.1.1.37). Catalysed by malate dehydrogenase: MDH1; malate dehydrogenase: MDH2.
N-Acetylornithine <=> L-Ornithine. N-Acetylornithine + H2O <=> Acetate + L-Ornithine (R00669, EC 3.5.1.14). Catalysed by aminoacylase: ACY1 (119260910).
L-Aspartate <=> beta-Alanine. L-Aspartate <=> beta-Alanine + CO2 (R00489, EC 4.1.1.11, 4.1.1.15). Catalysed by glutamate decarboxylase: GAD2, GAD1; sulfinoalanine decarboxylase / aspartate 1-decarboxylase: CSAD (119247982), GADL1 (119252615).
Acetoacetate <=> (R)-3-Hydroxybutanoate. (R)-3-Hydroxybutanoate + NAD+ <=> Acetoacetate + NADH + H+ (R01361, EC 1.1.1.30). Catalysed by 3-hydroxybutyrate dehydrogenase: BDH1 (119257412).
Sarcosine <=> Glycine. Sarcosine + H2O + Oxygen <=> Glycine + Formaldehyde + Hydrogen peroxide (R00610, EC 1.5.3.1). Catalysed by sarcosine oxidase / L-pipecolate oxidase: PIPOX (119230775).
L-Serine <=> Pyruvate. L-Serine <=> Pyruvate + Ammonia (R00220, EC 4.3.1.17, 4.3.1.19). Catalysed by L-serine/L-threonine ammonia-lyase: SDSL, SDS.
Spermine <=> 3-Aminopropanal. Spermine + Oxygen + H2O <=> Spermidine + 3-Aminopropanal + Hydrogen peroxide (R09076, EC 1.5.3.16). Catalysed by spermine oxidase: SMOX (119235312).
3-Aminopropanal <=> beta-Alanine. 3-Aminopropanal + NAD+ + H2O <=> beta-Alanine + NADH + H+ (R00904, EC 1.2.1.3, 1.2.1.5). Catalysed by aldehyde dehydrogenase (NAD+): ALDH1B1, ALDH3A2, ALDH2, ALDH16A1; aldehyde dehydrogenase (NAD(P)+): ALDH3B1 (119249894), 119249903; aldehyde dehydrogenase family 9 member A1: ALDH9A1; aldehyde dehydrogenase family 7 member A1: ALDH7A1.
Caffeine <=> 1,7-Dimethylxanthine. Caffeine + NADPH + Oxygen + H+ <=> 1,7-Dimethylxanthine + NADP+ + Formaldehyde + H2O (R07939, EC 1.14.14.1). Catalysed by cytochrome P450 family 1 subfamily A2: 119237889.
dTDP-glucose <=> dTDP-4-oxo-6-deoxy-D-glucose. dTDP-glucose <=> dTDP-4-oxo-6-deoxy-D-glucose + H2O (R06513, EC 4.2.1.46). Catalysed by dTDP-glucose 4,6-dehydratase: TGDS (119259808).
N-Acetyl-alpha-D-galactosamine 1-phosphate <=> UDP-N-acetyl-D-galactosamine. UTP + N-Acetyl-alpha-D-galactosamine 1-phosphate <=> Diphosphate + UDP-N-acetyl-D-galactosamine (R10183, EC 2.7.7.83). Catalysed by UDP-N-acetylglucosamine/UDP-N-acetylgalactosamine diphosphorylase: UAP1L1, UAP1.
Glycerone <=> Glycerone phosphate. ATP + Glycerone <=> ADP + Glycerone phosphate (R01011, EC 2.7.1.29). Catalysed by triose/dihydroxyacetone kinase / FAD-AMP lyase (cyclizing): TKFC (119250057).
L-Arginine <=> Agmatine. L-Arginine <=> Agmatine + CO2 (R00566, EC 4.1.1.19). Catalysed by arginine decarboxylase: AZIN2 (119235148).
(S)-Malate <=> Pyruvate + CO2. (S)-Malate + NADP+ <=> Pyruvate + CO2 + NADPH + H+ (R00216, EC 1.1.1.40). Catalysed by malate dehydrogenase (oxaloacetate-decarboxylating)(NADP+): ME1 (119252657), ME3 (119255695).
Sulfate <=> Adenylyl sulfate. ATP + Sulfate <=> Diphosphate + Adenylyl sulfate (R00529, EC 2.7.7.4). Catalysed by 3'-phosphoadenosine 5'-phosphosulfate synthase: PAPSS2 (119234422), PAPSS1 (119243649).
Adenylyl sulfate <=> 3'-Phosphoadenylyl sulfate. ATP + Adenylyl sulfate <=> ADP + 3'-Phosphoadenylyl sulfate (R00509, EC 2.7.1.25). Catalysed by 3'-phosphoadenosine 5'-phosphosulfate synthase: PAPSS2, PAPSS1.
2,5-Dioxopentanoate <=> 2-Oxoglutarate. 2,5-Dioxopentanoate + NADP+ + H2O <=> 2-Oxoglutarate + NADPH + H+ (R00264, EC 1.2.1.3). Catalysed by aldehyde dehydrogenase (NAD+): ALDH1B1, ALDH3A2, ALDH2, ALDH16A1.
Phenylpyruvate <=> L-Phenylalanine. L-Phenylalanine + 2-Oxoglutarate <=> Phenylpyruvate + L-Glutamate (R00694, EC 2.6.1.1, 2.6.1.5). Catalysed by tyrosine aminotransferase: TAT; aspartate aminotransferase, cytoplasmic: GOT1, 119235072, GOT1L1; aspartate aminotransferase, mitochondrial: GOT2.
alpha-D-Glucose 6-phosphate <=> D-Glucose 1-phosphate. D-Glucose 1-phosphate <=> alpha-D-Glucose 6-phosphate (R00959, EC 5.4.2.2). Catalysed by phosphoglucomutase: PGM1; phosphoglucomutase / phosphopentomutase: PGM2 (119260621).
L-Glutamate 5-semialdehyde <=> L-Glutamate. L-Glutamate 5-semialdehyde + NADP+ + H2O <=> L-Glutamate + NADPH + H+ (R13148, EC 1.2.1.88). Catalysed by 1-pyrroline-5-carboxylate dehydrogenase: ALDH4A1 (119235221).
D-Mannose 6-phosphate <=> 3-Deoxy-D-glycero-D-galacto-non-2-ulopyranosonate 9-phosphate. Phosphoenolpyruvate + D-Mannose 6-phosphate + H2O <=> 3-Deoxy-D-glycero-D-galacto-non-2-ulopyranosonate 9-phosphate + Orthophosphate (R11439, EC 2.5.1.132). Catalysed by sialic acid synthase: NANS.
3-Deoxy-D-glycero-D-galacto-non-2-ulopyranosonate <=> CMP-3-deoxy-D-glycero-D-galacto-non-2-ulopyranosonate. CTP + 3-Deoxy-D-glycero-D-galacto-non-2-ulopyranosonate <=> Diphosphate + CMP-3-deoxy-D-glycero-D-galacto-non-2-ulopyranosonate (R11441, EC 2.7.7.92). Catalysed by N-acylneuraminate/3-deoxy-D-glycero-D-galacto-nononate cytidylyltransferase: CMAS.
UDP-glucuronate <=> UDP-D-xylose. UDP-glucuronate <=> UDP-D-xylose + CO2 (R01384, EC 4.1.1.35). Catalysed by UDP-glucuronate decarboxylase: UXS1 (119259293).
myo-Inositol <=> D-Glucuronate. myo-Inositol + Oxygen <=> D-Glucuronate + H2O (R01184, EC 1.13.99.1). Catalysed by inositol oxygenase: MIOX (119248223).
N-Acetyl-D-glucosamine <=> N-Acetyl-D-glucosamine 6-phosphate. ATP + N-Acetyl-D-glucosamine <=> ADP + N-Acetyl-D-glucosamine 6-phosphate (R01201, EC 2.7.1.59). Catalysed by N-acetylglucosamine kinase: NAGK (119259054).
L-Ornithine <=> Putrescine. L-Ornithine <=> Putrescine + CO2 (R00670, EC 4.1.1.17). Catalysed by ornithine decarboxylase: 119241864, ODC1 (119259558).
Lc3Cer <=> Paragloboside. UDP-D-galactose + Lc3Cer <=> UDP + Paragloboside (R05977, EC 2.4.1.275, 2.4.1.-). Catalysed by beta-1,4-galactosyltransferase 1: B4GALT1; beta-1,4-galactosyltransferase 2: B4GALT2; beta-1,4-galactosyltransferase 3: B4GALT3; beta-1,4-galactosyltransferase 4: B4GALT4 (119257499).
Hexadecanoic acid <=> Palmitoyl-CoA. ATP + Hexadecanoic acid + CoA <=> AMP + Palmitoyl-CoA + Diphosphate (R01280, EC 6.2.1.3). Catalysed by long-chain-fatty-acid---CoA ligase: ACSL5 (119233854), ACSL6 (119242920), ACSL4 (119245969), ACSL3 (119256255), 119256986, ACSL1 (119257943); long-chain-fatty-acid---CoA ligase: 119240623, 119240625, ACSBG1 (119244273).
Ubiquinone + NADH + H+ => Ubiquinol + NAD+. Ubiquinone + NADH + H+ + 4 H+ <=> Ubiquinol + NAD+ + 4 H+ (R11945, EC 7.1.1.2). Catalysed by NADH-ubiquinone oxidoreductase chain 1: D9W85_mgp13 (38289010); NADH-ubiquinone oxidoreductase chain 2: D9W85_mgp12 (38289013); NADH-ubiquinone oxidoreductase chain 3: D9W85_mgp06 (38289022); NADH-ubiquinone oxidoreductase chain 4: D9W85_mgp04 (38289037); NADH-ubiquinone oxidoreductase chain 4L: D9W85_mgp05 (38289023); NADH-ubiquinone oxidoreductase chain 5: D9W85_mgp03 (38289026); NADH-ubiquinone oxidoreductase chain 6: D9W85_mgp02 (38289039); NADH dehydrogenase (ubiquinone) Fe-S protein 1: NDUFS1 (119256135); NADH dehydrogenase (ubiquinone) Fe-S protein 2: NDUFS2 (119241372); NADH dehydrogenase (ubiquinone) Fe-S protein 3: NDUFS3 (119255292), 119256625; NADH dehydrogenase (ubiquinone) Fe-S protein 7: NDUFS7 (119240504); NADH dehydrogenase (ubiquinone) Fe-S protein 8: NDUFS8 (119249898); NADH dehydrogenase (ubiquinone) flavoprotein 1: NDUFV1 (119249895); NADH dehydrogenase (ubiquinone) flavoprotein 2: NDUFV2 (119243186).
Ubiquinone + Succinate <=> Ubiquinol + Fumarate (R13223, EC 1.3.5.1). Catalysed by succinate dehydrogenase (ubiquinone) flavoprotein subunit: SDHA; succinate dehydrogenase (ubiquinone) iron-sulfur subunit: SDHB.
D-Ribose 5-phosphate <=> 5-Phospho-alpha-D-ribose 1-diphosphate. ATP + D-Ribose 5-phosphate <=> AMP + 5-Phospho-alpha-D-ribose 1-diphosphate (R01049, EC 2.7.6.1). Catalysed by ribose-phosphate pyrophosphokinase: PRPS1 (119245983), PRPS2 (119246343), PRPS1L1 (119247723), 119256170.
(Glc)3 (GlcNAc)2 (Man)9 (PP-Dol)1 + Protein asparagine <=> Dolichyl diphosphate + (Glc)3 (GlcNAc)2 (Man)9 (Asn)1. Protein asparagine + G00008 <=> Dolichyl diphosphate + G00009 (R05976, EC 2.4.99.18). Catalysed by dolichyl-diphosphooligosaccharide---protein glycosyltransferase subunit 4: 119243613, OST4 (119259488); dolichyl-diphosphooligosaccharide---protein glycosyltransferase: STT3A (119240816), STT3B (119257567); dolichyl-diphosphooligosaccharide---protein glycosyltransferase subunit 1 (ribophorin I): RPN1 (119256211); dolichyl-diphosphooligosaccharide---protein glycosyltransferase subunit 2 (ribophorin II): RPN2 (119233053); dolichyl-diphosphooligosaccharide---protein glycosyltransferase subunit DAD1/OST2: DAD1 (119238900); dolichyl-diphosphooligosaccharide---protein glycosyltransferase subunit DDOST/WBP1: DDOST (119235160).
ADP + Orthophosphate <=> ATP + H2O. ATP + H2O <=> ADP + Orthophosphate (R00086, EC 3.6.1.15, 3.6.1.5, 3.6.1.-). Catalysed by adenosinetriphosphatase: ENTPD2 (119231339); apyrase: ENTPD8 (119232986), ENTPD1 (119234573), ENTPD3 (119258357); nucleoside-triphosphatase: NTPCR (119244599).
Malonyl-[acyl-carrier protein] + Hexadecanoyl-[acp] <=> 3-Oxostearoyl-[acp]. Hexadecanoyl-[acp] + Malonyl-[acyl-carrier protein] <=> 3-Oxostearoyl-[acp] + Acyl-carrier protein + CO2 (R07762, EC 2.3.1.179, 2.3.1.199). Catalysed by 3-oxoacyl-[acyl-carrier-protein] synthase II: OXSM; elongation of very long chain fatty acids protein 6: ELOVL6 (119243626).
Octanoyl-[acp] <=> Octanoic acid. Octanoyl-[acp] + H2O <=> Acyl-carrier protein + Octanoic acid (R08157, EC 3.1.2.21). Catalysed by medium-chain acyl-[acyl-carrier-protein] hydrolase: OLAH.
Decanoyl-[acp] <=> Decanoic acid. Decanoyl-[acp] + H2O <=> Acyl-carrier protein + Decanoic acid (R08158, EC 3.1.2.21). Catalysed by medium-chain acyl-[acyl-carrier-protein] hydrolase: OLAH.
Tetradecanoyl-[acp] <=> Tetradecanoic acid. Tetradecanoyl-[acp] + H2O <=> Acyl-carrier protein + Tetradecanoic acid (R08159, EC 3.1.2.14). Catalysed by fatty acid synthase, animal type: FASN.
Hexadecanoyl-[acp] <=> Hexadecanoic acid. Hexadecanoyl-[acp] + H2O <=> Acyl-carrier protein + Hexadecanoic acid (R01706, EC 2.3.1.85). Catalysed by fatty acid synthase, animal type: FASN.
Hexadecanoic acid <=> Palmitoyl-CoA. Palmitoyl-CoA + H2O <=> CoA + Hexadecanoic acid (R01274, EC 3.1.2.2, 3.1.2.22). Catalysed by acyl-coenzyme A thioesterase 1/2/4: 119239268, ACOT4 (119239269), 129145409; palmitoyl-protein thioesterase: PPT1 (119237111), PPT2 (119252243); acyl-coenzyme A thioesterase 7: ACOT7 (119235762).
Palmitoyl-CoA + Retinol <=> CoA + Retinyl palmitate (R02367, EC 2.3.1.76). Catalysed by diacylglycerol O-acyltransferase 1: DGAT1; diacylglycerol O-acyltransferase 2-like protein 4: AWAT2 (119246684).
Links Retinyl palmitate and Hexadecanoic acid + Retinol. Retinyl palmitate + H2O <=> Retinol + Hexadecanoic acid (R02368, EC 3.1.1.-). Catalysed by patatin-like phospholipase domain-containing protein 4: PNPLA4 (119246362).
Retinol <=> Retinal. Retinol + NAD+ <=> Retinal + NADH + H+ (R02124, EC 1.1.1.1, 1.1.1.105). Catalysed by S-(hydroxymethyl)glutathione dehydrogenase / alcohol dehydrogenase: ADH5 (119243702); retinol dehydrogenase / 3alpha-hydroxysteroid dehydrogenase: DHRS9; alcohol dehydrogenase 1/7: 119242952, ADH7 (119243696), 119243705; all-trans-retinol dehydrogenase (NAD+): 119242981; dehydrogenase/reductase SDR family member 7C: DHRS7C (119232011).
Retinal <=> beta-Carotene. beta-Carotene + Oxygen <=> 2 Retinal (R00032, EC 1.13.11.63). Catalysed by beta-carotene 15,15'-dioxygenase: BCO1 (119249114).
Retinal <=> Retinoate. Retinal + NAD+ + H2O <=> Retinoate + NADH + H+ (R02123, EC 1.2.1.36). Catalysed by retinal dehydrogenase: ALDH1A1 (119231244), ALDH1A2 (119238668), ALDH1A3 (119244337).
Retinoate <=> all-trans-4-Hydroxyretinoic acid. Retinoate + [Reduced NADPH---hemoprotein reductase] + Oxygen <=> all-trans-4-Hydroxyretinoic acid + [Oxidized NADPH---hemoprotein reductase] + H2O (R08392, EC 1.14.14.1, 1.14.14.-). Catalysed by cytochrome P450 family 1 subfamily A1: 119237890; cytochrome P450 family 1 subfamily A2: 119237889; cytochrome P450 family 2 subfamily A: 119250430, 119250433, 119258431; cytochrome P450 family 2 subfamily B: 119248644, 119249343, 119249344; cytochrome P450 family 2 subfamily C: 119234464, 119234519; cytochrome P450 family 2 subfamily S1: 119249346; cytochrome P450 family 2 subfamily W1: 119241440; cytochrome P450 family 3 subfamily A: 119241615; cytochrome P450 family 26 subfamily A: 119234353; cytochrome P450 family 26 subfamily B: 119259058; cytochrome P450 family 26 subfamily C: 119233730.
Retinal <=> Retinoate. Retinal + Oxygen + H2O <=> Retinoate + Hydrogen peroxide (R02125, EC 1.2.3.1). Catalysed by aldehyde oxidase: 119254820, 119254822, AOX1 (119256085).
Links Retinol and Retinyl ester. Acyl-CoA + Retinol <=> CoA + Retinyl ester (R02366, EC 2.3.1.76). Catalysed by diacylglycerol O-acyltransferase 1: DGAT1; diacylglycerol O-acyltransferase 2-like protein 4: AWAT2.
Links Retinyl ester and 11-cis-Retinol. Retinyl ester + H2O <=> 11-cis-Retinol + Fatty acid (R08388, EC 3.1.1.64). Catalysed by retinoid isomerohydrolase / lutein isomerase: RPE65 (119236157).
11-cis-Retinol <=> 11-cis-Retinyl palmitate. Palmitoyl-CoA + 11-cis-Retinol <=> CoA + 11-cis-Retinyl palmitate (R08381, EC 2.3.1.76). Catalysed by diacylglycerol O-acyltransferase 1: DGAT1.
11-cis-Retinol <=> 11-cis-Retinyl palmitate. Palmitoylphosphatidylcholine + 11-cis-Retinol <=> 11-cis-Retinyl palmitate + 2-Acyl-sn-glycero-3-phosphocholine (R08389, EC 2.3.1.135). Catalysed by phosphatidylcholine-retinol O-acyltransferase: LRAT (119234844).
Retinol <=> Retinal. Retinol + NADP+ <=> Retinal + NADPH + H+ (R08379, EC 1.1.1.300, 1.1.1.-). Catalysed by short-chain dehydrogenase/reductase 3: DHRS3 (119236996); dehydrogenase/reductase SDR family member 4: 119238938; retinol dehydrogenase 8: RDH8 (119242149); retinol dehydrogenase 10: RDH10 (119240700); retinol dehydrogenase 11: RDH11 (119239213), 119239250; retinol dehydrogenase 12: RDH12 (119239214); retinol dehydrogenase 13: RDH13 (119249750).
Links Retinol and Retinyl ester. Phosphatidylcholine + Retinol <=> 2-Acyl-sn-glycero-3-phosphocholine + Retinyl ester (R08387, EC 2.3.1.135). Catalysed by phosphatidylcholine-retinol O-acyltransferase: LRAT.
CoA <=> Acyl-carrier protein. CoA + Apo-[acyl-carrier protein] <=> Adenosine 3',5'-bisphosphate + Acyl-carrier protein (R01625, EC 2.7.8.-). Catalysed by 4'-phosphopantetheinyl transferase: AASDHPPT (119240901).
Pantetheine 4'-phosphate <=> Dephospho-CoA. Dephospho-CoA + H2O <=> Pantetheine 4'-phosphate + AMP (R03036, EC 3.6.1.9). Catalysed by ectonucleotide pyrophosphatase/phosphodiesterase family member 1/3: ENPP3 (119252883), ENPP1 (119252884).
Acetyl-CoA <=> Malonyl-CoA. Malonyl-CoA <=> Acetyl-CoA + CO2 (R00233, EC 4.1.1.9). Catalysed by malonyl-CoA decarboxylase: MLYCD (119249135).
Malonyl-CoA <=> Very-long-chain 3-oxoacyl-CoA. Very-long-chain acyl-CoA + Malonyl-CoA <=> Very-long-chain 3-oxoacyl-CoA + CO2 + CoA (R10825, EC 2.3.1.199). Catalysed by elongation of very long chain fatty acids protein 6: ELOVL6; elongation of very long chain fatty acids protein 2: ELOVL2 (119251608); elongation of very long chain fatty acids protein 5: ELOVL5 (119252568); elongation of very long chain fatty acids protein 1: ELOVL1 (119235155); elongation of very long chain fatty acids protein 3: ELOVL3 (119233875); elongation of very long chain fatty acids protein 4: 119247051, ELOVL4 (119252643); elongation of very long chain fatty acids protein 7: ELOVL7 (119260479).
Acetoacetyl-CoA <=> Acetoacetate. Succinyl-CoA + Acetoacetate <=> Succinate + Acetoacetyl-CoA (R00410, EC 2.8.3.5). Catalysed by 3-oxoacid CoA-transferase: OXCT2 (119236536), OXCT1 (119261371).
Acetoacetyl-CoA <=> Acetoacetate. ATP + Acetoacetate + CoA <=> AMP + Diphosphate + Acetoacetyl-CoA (R01357, EC 6.2.1.16). Catalysed by acetoacetyl-CoA synthetase: AACS (119245072).
Cholesterol <=> Cholesterol sulfate. Cholesterol + Sulfate <=> Cholesterol sulfate + H2O (R08941, EC 3.1.6.2). Catalysed by steryl-sulfatase: STS (119246360).
Cholesterol <=> Cholesterol sulfate. Cholesterol + 3'-Phosphoadenylyl sulfate <=> Cholesterol sulfate + Adenosine 3',5'-bisphosphate (R08977, EC 2.8.2.2). Catalysed by alcohol sulfotransferase: SULT2B1 (119249517).
3alpha,7alpha-Dihydroxy-5beta-cholestane <=> 3alpha,7alpha,12alpha-Trihydroxy-5beta-cholestane. 3alpha,7alpha-Dihydroxy-5beta-cholestane + [Reduced NADPH---hemoprotein reductase] + Oxygen <=> 3alpha,7alpha,12alpha-Trihydroxy-5beta-cholestane + [Oxidized NADPH---hemoprotein reductase] + H2O (R07204, EC 1.14.14.139). Catalysed by sterol 12-alpha-hydroxylase: 119258772.
Chenodeoxycholoyl-CoA <=> Chenodeoxycholate. Chenodeoxycholoyl-CoA + AMP + Diphosphate <=> Chenodeoxycholate + CoA + ATP (R08743, EC 6.2.1.7). Catalysed by solute carrier family 27 (fatty acid transporter), member 5: SLC27A5.
Episterol <=> 5,7,24(28)-Ergostatrienol. Episterol + 2 Ferrocytochrome b5 + Oxygen + 2 H+ <=> 5,7,24(28)-Ergostatrienol + 2 Ferricytochrome b5 + 2 H2O (R07505). Catalysed by Delta7-sterol 5-desaturase: SC5D.
24-Methylenecholesterol <=> 24-epi-Campesterol. 24-Methylenecholesterol + NADPH + H+ <=> 24-epi-Campesterol + NADP+ (R11096, EC 1.3.1.-). Catalysed by Delta24-sterol reductase: DHCR24.
beta-Alanine <=> beta-Alanyl-L-lysine. ATP + L-Lysine + beta-Alanine <=> ADP + Orthophosphate + beta-Alanyl-L-lysine (R00910, EC 6.3.2.11). Catalysed by carnosine synthase: CARNS1 (119249911).
beta-Alanine <=> Carnosine. ATP + L-Histidine + beta-Alanine <=> ADP + Orthophosphate + Carnosine (R01164, EC 6.3.2.11). Catalysed by carnosine synthase: CARNS1.
Carnosine <=> beta-Alanyl-N(pi)-methyl-L-histidine. S-Adenosyl-L-methionine + Carnosine <=> S-Adenosyl-L-homocysteine + beta-Alanyl-N(pi)-methyl-L-histidine (R02144, EC 2.1.1.22). Catalysed by carnosine N-methyltransferase: CARNMT1 (119230475).
beta-Alanine <=> Carnosine. Carnosine + H2O <=> beta-Alanine + L-Histidine (R01166, EC 3.4.13.18, 3.4.13.20). Catalysed by beta-Ala-His dipeptidase: CNDP1 (119243737); cytosolic nonspecific dipeptidase: CNDP2 (119242968).
beta-Alanine + N(pi)-Methyl-L-histidine <=> beta-Alanyl-N(pi)-methyl-L-histidine. ATP + N(pi)-Methyl-L-histidine + beta-Alanine <=> ADP + Orthophosphate + beta-Alanyl-N(pi)-methyl-L-histidine (R03286, EC 6.3.2.11). Catalysed by carnosine synthase: CARNS1.
